515619.6 (emmamglass/PATHGENN): Exchange and demand reactions
Organism: Agathobacter rectalis ATCC 33656
42 reactions.

Boundary reactions, extracellular, both ways: Riboflavin; Phosphate; Cl-; Co2+; HYXN; BIOT; Fe2+; L-Leucine; L-Proline; Na+; Nicotinamide; Thyminose; Pyridoxol; K+; Mg; L-Isoleucine; Mn2+; L-Valine; L-Tyrosine; L-Lysine; L-Tryptophan; L-Glutamate; PAN; L-Cysteine; Ca2+; L-Histidine; Folate; L-Methionine; L-Alanine; L-Arginine; L-Asparagine; L-Aspartate; L-Glutamine; Glycine; L-Phenylalanine; L-Serine; L-Threonine; D-Glucose.
Boundary reactions, cytosol, both ways: H2O2; Sulfite; N2.
Boundary reactions, cytosol, leaves the system: Biomass.